Taurine and hypotaurine metabolism in Thermococcus sp. (strain CGMCC 1.5172 / 4557)
Subsystem of Path2Models BMID000000140922, a genome-scale metabolic model of Thermococcus sp. (strain CGMCC 1.5172 / 4557). It holds 1 reaction and 5 genes.
The model assigns no subsystems; reactions are grouped by the KEGG pathway of their KEGG reaction, so a group may be only a fragment of its pathway. Arrows are two-way because the pipeline did not curate directions.

- H2O + NAD(+) + L-glutamate <-> H(+) + NADH(2-) + NH4(+) + 2-oxoglutarate in the intracellular. L-glutamate:NAD+ oxidoreductase (deaminating) (EC 1.4.1.2, 1.4.1.3, 1.4.1.4), encoded by gdhA [GQS_04405] or GQS_RS02320 [GQS_02370] or gltA [GQS_08715] or gltA [GQS_09215] or GQS_RS09390 [GQS_09360] or MetaCyc_GHEX_895_MONOMER.